1263007.0 (lanl/friendlyNets): Ubiquinone and other terpenoid-quinone biosynthesis
Organism: Firmicutes bacterium CAG:176
11 reactions and 4 genes.
The model file names no subsystems; reactions are grouped by the subsystem or pathway that their identifiers have in BiGG, VMH, KEGG or MetaCyc, so a group may be only a fragment of its pathway.

- 2-Oxoglutarate + L-Tyrosine <=> p-hydroxyphenylpyruvate + L-Glutamate in the cytosol. L-Tyrosine:2-oxoglutarate aminotransferase (EC 2.6.1.1, 2.6.1.5, 2.6.1.57), encoded by CDA81561.1 or CDA81776.1 or CDA81561.1 or CDA81651.1 or CDA81211.1 or CDA81561.1.
- Chorismate => 4-Hydroxybenzoate + Pyruvate in the cytosol. chorismate pyruvate-lyase (4-hydroxybenzoate-forming) (EC 4.1.3.40), no gene assigned.
- 4-Hydroxybenzoate + Farnesylfarnesylgeraniol => 3-Octaprenyl-4-hydroxybenzoate + PPi + H+ in the cytosol. all-trans-octaprenyl-diphosphate:4-hydroxybenzoate 3-octaprenyltransferase (EC 2.5.1.-, 2.5.1.39), no gene assigned.
- Chorismate => Isochorismate in the cytosol. Chorismate hydroxymutase (EC 5.4.4.2, 5.4.99.6), no gene assigned.
- Isochorismate + 2-Oxoglutarate + H+ => CO2 + 2-Succinyl-5-enolpyruvyl-6-hydroxy-3-cyclohexene-1-carboxylate in the cytosol. 2-succinyl-5-enolpyruvyl-6-hydroxy-3-cyclohexene-1-carboxylate synthase (EC 2.2.1.9), no gene assigned.
- 2-Succinyl-5-enolpyruvyl-6-hydroxy-3-cyclohexene-1-carboxylate => SHCHC + Pyruvate in the cytosol. 2-succinyl-6-hydroxy-2,4-cyclohexadiene-1-carboxylate synthase (EC 4.2.99.20), no gene assigned.
- SHCHC => H2O + Succinylbenzoate in the cytosol. (1R,6R)-6-hydroxy-2-succinylcyclohexa-2,4-diene-1-carboxylate hydrolyase (2-succinylbenzoate-forming) (EC 4.2.1.113), no gene assigned.
- Succinylbenzoate + ATP + CoA => PPi + AMP + H+ + Succinylbenzoyl-CoA in the cytosol. O-Succinylbenzoate:CoA ligase (AMP-forming) (EC 6.2.1.26), no gene assigned.
- 2-Octaprenyl-6-methoxyphenol + NADPH + O2 => H2O + NADP + H+ + 2-Octaprenyl-6-methoxy-1,4-benzoquinone in the cytosol. rxn03396 (EC 1.14.13.-), no gene assigned.
- 2-Octaprenyl-6-methoxy-1,4-benzoquinone + S-Adenosyl-L-methionine => 2-Octaprenyl-3-methyl-6-methoxy-1,4-benzoquinone + S-Adenosyl-homocysteine + H+ in the cytosol. rxn03397_c0 (EC 2.1.1.201), no gene assigned.
- NADPH + O2 + H+ + 2-Octaprenyl-3-methyl-6-methoxy-1,4-benzoquinone => 2-Octaprenyl-3-methyl-5-hydroxy-6-methoxy-1,4-benzoquinone + H2O + NADP in the cytosol. 2-Octaprenyl-3-methyl-6-methoxy-1,4-benzoquinone ,NADPH2:oxygen oxidoreductase (EC 1.14.13.-), no gene assigned.

Genes: CDA81561.1, CDA81776.1, CDA81651.1, CDA81211.1